mCADRE_iMiceBrain (BaloniLab/iMiceBrain): Keratan sulfate degradation
Organism: Mus musculus
62 reactions and 11 genes.

reaction | equation | compartment | EC | gene rule | PMID
Alpha-fucosidase, extracellular | H2O + Keratan Sulfate I => L-Fucose + Keratan Sulfate I, Degradation Product 1 | extracellular | - | Fuca2 | -
Alpha-fucosidase, lysosomal | H2O + Keratan Sulfate I => L-Fucose + Keratan Sulfate I, Degradation Product 1 | lysosome | - | Fuca1 | -
Glycosylasparaginase, lysosomal | H2O + Keratan Sulfate I, Degradation Product 1 => Protein Asparagine + Keratan Sulfate I, Degradation Product 2 | lysosome | - | Aga | -
Endo-beta-N-acetylglucosaminidase, lysosomal | H2O + Keratan Sulfate I, Degradation Product 2 => N-Acetyl-D-Glucosamine + Keratan Sulfate I, Degradation Product 3 | lysosome | - | - | -
Sialidase, lysosomal | H2O + Keratan Sulfate I, Degradation Product 3 => N-Acetylneuraminate + Keratan Sulfate I, Degradation Product 4 | lysosome | - | Ctsa and Glb1 and Galns and Neu1 | -
Galactose-6-sulfate sulfatase, lysosomal | H2O + Keratan Sulfate I, Degradation Product 4 <=> H+ + Sulfate + Keratan Sulfate I, Degradation Product 5 | lysosome | - | Ctsa and Glb1 and Galns and Neu1 | -
Beta-galactosidase, lysosomal | 2 H2O + Keratan Sulfate I, Degradation Product 5 => 2 D-Galactose + Keratan Sulfate I, Degradation Product 6 | lysosome | - | (Ctsa and Glb1 and Galns and Neu1) or (Ctsa and Glb1) | -
N-acetylglucosamine-6-sulfatase, lysosomal | H2O + Keratan Sulfate I, Degradation Product 6 <=> H+ + Sulfate + Keratan Sulfate I, Degradation Product 7 | lysosome | - | Gns | -
Beta-N-acetylhexosaminidase, lysosomal | 2 H2O + Keratan Sulfate I, Degradation Product 7 => 2 N-Acetyl-D-Glucosamine + Keratan Sulfate I, Degradation Product 8 | lysosome | - | Hexa or Hexb or (Hexa and Hexb) | -
Beta-galactosidase, lysosomal | H2O + Keratan Sulfate I, Degradation Product 8 => D-Galactose + Keratan Sulfate I, Degradation Product 9 | lysosome | - | (Ctsa and Glb1 and Galns and Neu1) or (Ctsa and Glb1) | -
N-acetylglucosamine-6-sulfatase, lysosomal | H2O + Keratan Sulfate I, Degradation Product 9 <=> H+ + Sulfate + Keratan Sulfate I, Degradation Product 10 | lysosome | - | Gns | -
Beta-N-acetylhexosaminidase, lysosomal | H2O + Keratan Sulfate I, Degradation Product 10 => N-Acetyl-D-Glucosamine + Keratan Sulfate I, Degradation Product 11 | lysosome | - | Hexa or (Hexa and Hexb) | -
Beta-galactosidase, lysosomal | H2O + Keratan Sulfate I, Degradation Product 11 => D-Galactose + Keratan Sulfate I, Degradation Product 12 | lysosome | - | (Ctsa and Glb1 and Galns and Neu1) or (Ctsa and Glb1) | -
N-acetylglucosamine-6-sulfatase, lysosomal | H2O + Keratan Sulfate I, Degradation Product 12 <=> H+ + Sulfate + Keratan Sulfate I, Degradation Product 13 | lysosome | - | Gns | -
Beta-N-acetylhexosaminidase, lysosomal | H2O + Keratan Sulfate I, Degradation Product 13 => N-Acetyl-D-Glucosamine + Keratan Sulfate I, Degradation Product 14 | lysosome | - | Hexa or Hexb or (Hexa and Hexb) | -
Beta-galactosidase, lysosomal | H2O + Keratan Sulfate I, Degradation Product 14 => D-Galactose + Keratan Sulfate I, Degradation Product 15 | lysosome | - | (Ctsa and Glb1 and Galns and Neu1) or (Ctsa and Glb1) | -
N-acetylglucosamine-6-sulfatase, lysosomal | H2O + Keratan Sulfate I, Degradation Product 15 <=> H+ + Sulfate + Keratan Sulfate I, Degradation Product 16 | lysosome | - | Gns | -
Beta-N-acetylhexosaminidase, lysosomal | H2O + Keratan Sulfate I, Degradation Product 16 => N-Acetyl-D-Glucosamine + Keratan Sulfate I, Degradation Product 17 | lysosome | - | Hexa or Hexb or (Hexa and Hexb) | -
Beta-galactosidase, lysosomal | H2O + Keratan Sulfate I, Degradation Product 17 => D-Galactose + Keratan Sulfate I, Degradation Product 18 | lysosome | - | (Ctsa and Glb1 and Galns and Neu1) or (Ctsa and Glb1) | -
N-acetylglucosamine-6-sulfatase, lysosomal | H2O + Keratan Sulfate I, Degradation Product 18 <=> H+ + Sulfate + Keratan Sulfate I, Degradation Product 19 | lysosome | - | Gns | -
Beta-N-acetylhexosaminidase, lysosomal | H2O + Keratan Sulfate I, Degradation Product 19 => N-Acetyl-D-Glucosamine + Keratan Sulfate I, Degradation Product 20 | lysosome | - | (Hexa and Hexb) or Hexa or Hexb | -
Beta-galactosidase, lysosomal | H2O + Keratan Sulfate I, Degradation Product 20 => D-Galactose + Keratan Sulfate I, Degradation Product 21 | lysosome | - | (Ctsa and Glb1 and Galns and Neu1) or (Ctsa and Glb1) | -
N-acetylglucosamine-6-sulfatase, lysosomal | H2O + Keratan Sulfate I, Degradation Product 21 <=> H+ + Sulfate + Keratan Sulfate I, Degradation Product 22 | lysosome | - | Gns | -
Beta-N-acetylhexosaminidase, lysosomal | H2O + Keratan Sulfate I, Degradation Product 22 => N-Acetyl-D-Glucosamine + Keratan Sulfate I, Degradation Product 23 | lysosome | - | (Hexa and Hexb) or Hexa or Hexb | -
Beta-galactosidase, lysosomal | H2O + Keratan Sulfate I, Degradation Product 23 => D-Galactose + Keratan Sulfate I, Degradation Product 24 | lysosome | - | (Ctsa and Glb1 and Galns and Neu1) or (Ctsa and Glb1) | -
N-acetylglucosamine-6-sulfatase, lysosomal | H2O + Keratan Sulfate I, Degradation Product 24 <=> H+ + Sulfate + Keratan Sulfate I, Degradation Product 25 | lysosome | - | Gns | -
Beta-N-acetylhexosaminidase, lysosomal | H2O + Keratan Sulfate I, Degradation Product 25 => N-Acetyl-D-Glucosamine + Keratan Sulfate I, Degradation Product 26 | lysosome | - | (Hexa and Hexb) or Hexa or Hexb | -
Beta-galactosidase, lysosomal | H2O + Keratan Sulfate I, Degradation Product 26 => D-Galactose + Keratan Sulfate I, Degradation Product 27 | lysosome | - | (Ctsa and Glb1 and Galns and Neu1) or (Ctsa and Glb1) | -
N-acetylglucosamine-6-sulfatase, lysosomal | H2O + Keratan Sulfate I, Degradation Product 27 <=> H+ + Sulfate + Keratan Sulfate I, Degradation Product 28 | lysosome | - | Gns | -
Beta-N-acetylhexosaminidase, lysosomal | H2O + Keratan Sulfate I, Degradation Product 28 => N-Acetyl-D-Glucosamine + Keratan Sulfate I, Degradation Product 29 | lysosome | - | Hexa or Hexb or (Hexa and Hexb) | -
Beta-galactosidase, lysosomal | H2O + Keratan Sulfate I, Degradation Product 29 => D-Galactose + Keratan Sulfate I, Degradation Product 30 | lysosome | - | (Ctsa and Glb1 and Galns and Neu1) or (Ctsa and Glb1) | -
N-acetylglucosamine-6-sulfatase, lysosomal | H2O + Keratan Sulfate I, Degradation Product 30 <=> H+ + Sulfate + Keratan Sulfate I, Degradation Product 31 | lysosome | - | Gns | -
Beta-N-acetylhexosaminidase, lysosomal | H2O + Keratan Sulfate I, Degradation Product 31 => N-Acetyl-D-Glucosamine + Keratan Sulfate I, Degradation Product 32 | lysosome | - | Hexa or (Hexa and Hexb) | -
Beta-galactosidase, lysosomal | H2O + Keratan Sulfate I, Degradation Product 32 => D-Galactose + Keratan Sulfate I, Degradation Product 33 | lysosome | - | (Ctsa and Glb1 and Galns and Neu1) or (Ctsa and Glb1) | -
N-acetylglucosamine-6-sulfatase, lysosomal | H2O + Keratan Sulfate I, Degradation Product 33 <=> H+ + Sulfate + Keratan Sulfate I, Degradation Product 34 | lysosome | - | Gns | -
Beta-N-acetylhexosaminidase, lysosomal | H2O + Keratan Sulfate I, Degradation Product 34 => N-Acetyl-D-Glucosamine + Keratan Sulfate I, Degradation Product 35 | lysosome | - | (Hexa and Hexb) or Hexa or Hexb | -
Beta-galactosidase, lysosomal | H2O + Keratan Sulfate I, Degradation Product 35 => D-Galactose + Keratan Sulfate I, Degradation Product 36 | lysosome | - | (Ctsa and Glb1 and Galns and Neu1) or (Ctsa and Glb1) | -
N-acetylglucosamine-6-sulfatase, lysosomal | H2O + Keratan Sulfate I, Degradation Product 36 <=> H+ + Sulfate + Keratan Sulfate I, Degradation Product 37 | lysosome | - | Gns | -
Beta-N-acetylhexosaminidase, lysosomal | H2O + Keratan Sulfate I, Degradation Product 37 => N-Acetyl-D-Glucosamine + Keratan Sulfate I, Degradation Product 38 | lysosome | - | (Hexa and Hexb) or Hexa or Hexb | -
Beta-galactosidase, lysosomal | H2O + Keratan Sulfate I, Degradation Product 38 => D-Galactose + Keratan Sulfate I, Degradation Product 39 | lysosome | - | (Ctsa and Glb1 and Galns and Neu1) or (Ctsa and Glb1) | -
Beta-N-acetylhexosaminidase, lysosomal | H2O + Keratan Sulfate I, Degradation Product 39 => N-Acetyl-D-Glucosamine + Keratan Sulfate I, Degradation Product 40 | lysosome | - | Hexa or Hexb or (Hexa and Hexb) | -
Beta-galactosidase, lysosomal | H2O + Keratan Sulfate I, Degradation Product 40 => D-Galactose + Keratan Sulfate I, Degradation Product 41 | lysosome | - | (Ctsa and Glb1 and Galns and Neu1) or (Ctsa and Glb1) | -
Beta-N-acetylhexosaminidase, lysosomal | H2O + Keratan Sulfate I, Degradation Product 41 => (Alpha-D-Mannosyl)2-Beta-D-Mannosyl-N-Acetylglucosamine + N-Acetyl-D-Glucosamine | lysosome | - | (Hexa and Hexb) or Hexa or Hexb | -
Galactose-6-sulfate sulfatase, lysosomal | H2O + Keratan Sulfate Ii (Core 2-Linked), Degradation Product 1 <=> H+ + Sulfate + Keratan Sulfate Ii (Core 2-Linked), Degradation Product 2 | lysosome | - | Ctsa and Glb1 and Galns and Neu1 | -
Beta-galactosidase, lysosomal | 2 H2O + Keratan Sulfate Ii (Core 2-Linked), Degradation Product 2 => 2 D-Galactose + Keratan Sulfate Ii (Core 2-Linked), Degradation Product 3 | lysosome | - | (Ctsa and Glb1 and Galns and Neu1) or (Ctsa and Glb1) | -
N-acetylglucosamine-6-sulfatase, lysosomal | H2O + Keratan Sulfate Ii (Core 2-Linked), Degradation Product 3 <=> H+ + Sulfate + Keratan Sulfate Ii (Core 2-Linked), Degradation Product 4 | lysosome | - | Gns | -
Beta-N-acetylhexosaminidase, lysosomal | H2O + Keratan Sulfate Ii (Core 2-Linked), Degradation Product 4 => N-Acetyl-D-Glucosamine + Keratan Sulfate Ii (Core 2-Linked), Degradation Product 5 | lysosome | - | (Hexa and Hexb) or Hexa or Hexb | -
Beta-galactosidase, lysosomal | H2O + Keratan Sulfate Ii (Core 2-Linked), Degradation Product 5 => D-Galactose + Keratan Sulfate Ii (Core 2-Linked), Degradation Product 6 | lysosome | - | (Ctsa and Glb1 and Galns and Neu1) or (Ctsa and Glb1) | -
N-acetylglucosamine-6-sulfatase, lysosomal | H2O + Keratan Sulfate Ii (Core 2-Linked), Degradation Product 6 <=> H+ + Sulfate + Keratan Sulfate Ii (Core 2-Linked), Degradation Product 7 | lysosome | - | Gns | -
Beta-N-acetylhexosaminidase, lysosomal | H2O + Keratan Sulfate Ii (Core 2-Linked), Degradation Product 7 => N-Acetyl-D-Glucosamine + Keratan Sulfate Ii (Core 2-Linked), Degradation Product 8 | lysosome | - | Hexa or Hexb or (Hexa and Hexb) | -
Beta-galactosidase, lysosomal | H2O + Keratan Sulfate Ii (Core 2-Linked), Degradation Product 8 => D-Galactose + Keratan Sulfate Ii (Core 2-Linked), Degradation Product 9 | lysosome | - | (Ctsa and Glb1 and Galns and Neu1) or (Ctsa and Glb1) | -
Beta-N-acetylhexosaminidase, lysosomal | H2O + Keratan Sulfate Ii (Core 2-Linked), Degradation Product 9 => N-Acetyl-D-Glucosamine + F1Alpha | lysosome | - | (Hexa and Hexb) or Hexa or Hexb | -
Beta-galactosidase, lysosomal | H2O + F1Alpha => D-Galactose + Core 6 | lysosome | - | (Ctsa and Glb1 and Galns and Neu1) or (Ctsa and Glb1) | -
N-acetylglucosaminidase, lysosomal | H2O + Core 6 => N-Acetyl-D-Glucosamine + Tn Antigen | lysosome | - | - | -
N-acetylgalactosaminidase, alpha- | H+ + Tn Antigen + Uridine Diphosphate => Protein-Linked Serine Or Threonine Residue (O-Glycosylation Site) + Uridine-5'-Diphosphate-N-Acetyl-D-Galactosamine | lysosome | - | Naga | -
Alpha-N-Acetylgalactosaminidase | H+ + Tn Antigen + Uridine Diphosphate => Protein-Linked Serine Residue (Glycosaminoglycan Attachment Site) + Uridine-5'-Diphosphate-N-Acetyl-D-Galactosamine | lysosome | - | Naga | -
Galactose-6-sulfate sulfatase, lysosomal | H2O + Keratan Sulfate Ii (Core 4-Linked), Degradation Product 1 <=> H+ + Sulfate + Keratan Sulfate Ii (Core 4-Linked), Degradation Product 2 | lysosome | - | Ctsa and Glb1 and Galns and Neu1 | -
Beta-galactosidase, lysosomal | 2 H2O + Keratan Sulfate Ii (Core 4-Linked), Degradation Product 2 => 2 D-Galactose + Keratan Sulfate Ii (Core 4-Linked), Degradation Product 3 | lysosome | - | (Ctsa and Glb1 and Galns and Neu1) or (Ctsa and Glb1) | -
N-acetylglucosamine-6-sulfatase, lysosomal | H2O + Keratan Sulfate Ii (Core 4-Linked), Degradation Product 3 <=> H+ + Sulfate + Keratan Sulfate Ii (Core 4-Linked), Degradation Product 4 | lysosome | - | Gns | -
Beta-N-acetylhexosaminidase, lysosomal | 2 H2O + Keratan Sulfate Ii (Core 4-Linked), Degradation Product 4 => 2 N-Acetyl-D-Glucosamine + Keratan Sulfate Ii (Core 2-Linked), Degradation Product 5 | lysosome | - | (Hexa and Hexb) or Hexa or Hexb | -
Sialidase, lysosomal | H2O + Keratan Sulfate Ii (Core 2-Linked) => N-Acetylneuraminate + Keratan Sulfate Ii (Core 2-Linked), Degradation Product 1 | lysosome | - | Ctsa and Glb1 and Galns and Neu1 | -
Sialidase, lysosomal | H2O + Keratan Sulfate Ii (Core 4-Linked) => N-Acetylneuraminate + Keratan Sulfate Ii (Core 4-Linked), Degradation Product 1 | lysosome | - | Ctsa and Glb1 and Galns and Neu1 | -